One subsystem of AGORA 1.03 Acinetobacter haemolyticus NIPH 261, a genome-scale metabolic model of Acinetobacter haemolyticus NIPH 261: 11 reactions and 9 genes.

1. 4-amino-5-hydroxymethyl-2-methylpyrimidine synthetase
   5-amino-1-(5-phospho-D-ribosyl)imidazole + H2O → 4-Amino-5-hydroxymethyl-2-methylpyrimidine + glycolaldehyde + 0.5 O2 + phosphate  (cytosol)
   Genes: g.31235.CDS.948

2. hydroxymethylpyrimidine kinase (ATP), EC 2.7.1.49
   4-Amino-5-hydroxymethyl-2-methylpyrimidine + ATP → 4-Amino-2-methyl-5-phosphomethylpyrimidine + ADP + H+  (cytosol)
   Genes: 1217986.3.peg.2817

3. phosphomethylpyrimidine kinase, EC 2.7.4.7
   4-Amino-2-methyl-5-phosphomethylpyrimidine + ATP → 2-Methyl-4-amino-5-hydroxymethylpyrimidine diphosphate + ADP  (cytosol)
   Genes: 1217986.3.peg.2817

4. thiamine-phosphate diphosphorylase, EC 2.5.1.3
   2-Methyl-4-amino-5-hydroxymethylpyrimidine diphosphate + 4-Methyl-5-(2-phosphoethyl)-thiazole + H+ → Diphosphate + Thiamin monophosphate  (cytosol)
   Genes: 1217986.3.peg.2580

5. thiamine-phosphate kinase, EC 2.7.4.16
   ATP + Thiamin monophosphate → ADP + Thiamine diphosphate  (cytosol)
   Genes: g.31235.CDS.407

6. 4-amino-2-methyl-5-phosphomethylpyrimidine synthetase
   5-amino-1-(5-phospho-D-ribosyl)imidazole + H2O + NAD+ → 4-Amino-2-methyl-5-phosphomethylpyrimidine + 2 Formate + 3 H+ + NADH  (cytosol)
   Genes: 1217986.3.peg.62

7. Glycine oxidase
   Glycine + O2 → Hydrogen peroxide + Iminoglycine  (cytosol)
   Genes: g.31235.CDS.2644

8. GLYO1
   Glycine + H2O + O2 → glyoxylate + Hydrogen peroxide + Ammonium  (cytosol)
   Genes: g.31235.CDS.2644

9. thiazole phosphate synthesis
   ATP + L-cysteine + 1-deoxy-D-xylulose 5-phosphate + L-tyrosine → 4-Hydroxy-benzyl alcohol + 4-Methyl-5-(2-phosphoethyl)-thiazole + L-alanine + AMP + CO2 + H2O + H+ + Diphosphate  (cytosol)
   Genes: 1217986.3.peg.1786

10. thiaminase, EC 3.5.99.2
   H2O + Thiamin → 4-Amino-5-hydroxymethyl-2-methylpyrimidine + 4-Methyl-5-(2-hydroxyethyl)-thiazole + H+  (cytosol)
   Genes: g.31235.CDS.260

11. hydroxyethylthiazole kinase, EC 2.7.1.50
   4-Methyl-5-(2-hydroxyethyl)-thiazole + ATP → 4-Methyl-5-(2-phosphoethyl)-thiazole + ADP + H+  (cytosol)
   Genes: g.31235.CDS.1321

Genes: g.31235.CDS.948, 1217986.3.peg.62, g.31235.CDS.2644, g.31235.CDS.1321, 1217986.3.peg.2817, 1217986.3.peg.1786, g.31235.CDS.260, g.31235.CDS.407, 1217986.3.peg.2580

Subsystem: Thiamine metabolism